One subsystem of Path2Models BMID000000142543, a genome-scale metabolic model of Chlamydia psittaci NJ1: 8 reactions and 6 genes.
The model assigns no subsystems; reactions are grouped by the KEGG pathway of their KEGG reaction, so a group may be only a fragment of its pathway. Arrows are two-way because the pipeline did not curate directions.

- 3-phospho-D-glycerate <-> 2-phospho-D-glycerate in the intracellular. 2-Phospho-D-glycerate 2,3-phosphomutase (EC 5.4.2.1, 5.4.2.4), encoded by B712_0970.
- ATP + L-aspartate(1-) <-> 4-phosphonato-L-aspartic acid(2-) + ADP in the intracellular. ATP:L-aspartate 4-phosphotransferase (EC 2.7.2.4), encoded by B712_0761.
- H(+) + 4-phosphonato-L-aspartic acid(2-) + NADPH <-> L-aspartate 4-semialdehyde + NADP(+) + phosphate in the intracellular. L-Aspartate-4-semialdehyde:NADP+ oxidoreductase (phosphorylating) (EC 1.2.1.11), encoded by B712_0762.
- H(+) + NADH(2-) + lipoylprotein <-> dihydrolipoylprotein + NAD(+) in the intracellular. dihydrolipoylprotein:NAD+ oxidoreductase (EC 1.8.1.4), encoded by B712_1003.
- NH4(+) + dihydrolipoylprotein + (6R)-5,10-methylenetetrahydrofolate <-> (6S)-5,6,7,8-tetrahydrofolate + S(8)-aminomethyldihydrolipoylprotein in the intracellular. S-aminomethyldihydrolipoylprotein:(6S)-tetrahydrofolate aminomethyltransferase (ammonia-forming) (EC 2.1.2.10), encoded by B712_0253.
- (6R)-5,10-methylenetetrahydrofolate + H2O + glycine <-> L-serine + (6S)-5,6,7,8-tetrahydrofolate in the intracellular. 5,10-Methylenetetrahydrofolate:glycine hydroxymethyltransferase (EC 2.1.2.1), encoded by B712_0253.
- H(+) + CMP + 3-sn-phosphatidyl-L-serine <-> a CDP-diacylglycerol + L-serine in the intracellular. CDP-diacylglycerol:L-serine 3-phosphatidyltransferase (EC 2.7.8.8), encoded by B712_0835.
- L-serine + glyoxylate <-> glycine + 3-hydroxypyruvate in the intracellular. L-Serine:glyoxylate aminotransferase (EC 2.6.1.45), encoded by B712_0253.

Subsystem: Glycine, serine and threonine metabolism